Drug metabolism - other enzymes in an organism or community that the file does not name
Subsystem of XR_BR (itsamit/BovineGut), a genome-scale metabolic model of an organism or community that the file does not name. It holds 4 reactions and 5 genes.
The model file names no subsystems; reactions are grouped by the subsystem or pathway that their identifiers have in BiGG, VMH, KEGG or MetaCyc, so a group may be only a fragment of its pathway.

1. 5 fluorouridine monophosphate diphosphate phospho alpha D ribosyl transferase (rxn11759_c0br), EC 2.4.2.10
   5-FU + PRPP <=> 5-Fluorouridine monophosphate + PPi  (c0br)
   Genes: fig|6666666.1104739.peg.768

2. 5'-deoxy-5-fluorocytidine aminohydrolase (rxn11749_c0br), EC 3.5.4.5
   5'-Deoxy-5-fluorocytidine + H2O + H+ <=> Doxifluridine + NH3  (c0br)
   Genes: fig|6666666.1104739.peg.141

3. 5 fluorouridine monophosphate diphosphate phospho alpha D ribosyl transferase (rxn11759_c0pr), EC 2.4.2.10
   5-FU + PRPP <=> 5-Fluorouridine monophosphate + PPi  (c0pr)
   Genes: fig|6666666.670881.peg.568 or fig|6666666.670881.peg.2077

4. 5'-deoxy-5-fluorocytidine aminohydrolase (rxn11749_c0pr), EC 3.5.4.5
   5'-Deoxy-5-fluorocytidine + H2O + H+ <=> Doxifluridine + NH3  (c0pr)
   Genes: fig|6666666.670881.peg.1218